UMP biosynthesis II in Veillonella parvula DSM 2008
Subsystem of Generated by homology with MetaCyc database (JunGeng/Microbiota-D3), a genome-scale metabolic model of Veillonella parvula DSM 2008. It holds 4 reactions and 5 genes.

1. dihydroorotase;dihydrooratase (DIHYDROOROT-RXN), EC 3.5.2.3
   (S)-dihydroorotate + H2O <=> N-carbamoyl-L-aspartate + H+  (system)
   Genes: CKV63_RS02860
   Rhea 24299; KEGG R01993

2. aspartate carbamoyltransferase;aspartate transcarbamylase (ASPCARBTRANS-RXN), EC 2.1.3.2
   carbamoyl phosphate + L-aspartate <=> N-carbamoyl-L-aspartate + H+ + phosphate  (system)
   Genes: CKV63_RS02855
   Rhea 20016; KEGG R01397

3. carbamoyl phosphate synthase;carbamoyl-phosphate synthetase;carbamoyl phosphate synthetase;glutamine-dependent carbamoyl-phosphate synthase;carbamoyl-phosphate synthase (glutamine-hydrolysing) (CARBPSYN-RXN), EC 6.3.5.5
   2 ATP + L-glutamine + hydrogencarbonate + H2O => 2 ADP + carbamoyl phosphate + L-glutamate + 2 H+ + phosphate  (system)
   Genes: carA or carB
   Rhea 18634; KEGG R00575

4. orotidine-5'-phosphate decarboxylase;orotidine 5'-phosphate decarboxylase (OROTPDECARB-RXN), EC 4.1.1.23
   orotidine 5'-phosphate + H+ => CO2 + UMP  (system)
   Genes: pyrF
   Rhea 11597; KEGG R00965